Organism: Saccharomyces cerevisiae
Category: Metabolite Pathway / Metabolic

Description:
The biosynthesis of cardiolipin (CL) begins in the endoplasmic reticulum. Glycerone phosphate interacts with an NADPH resulting in the release of NADP and glycerol 3-phosphate. Glycerol 3-phosphate reacts with glycerol-3-phosphate O-acyltransferase resulting in the release of 1-acyl-sn-glycerol 3-phosphate (lysophosphatidic acid or LysoPA). The resulting compound reacts with an acyl-CoA via lysophosphatidate acyltransferase, resulting in the release of a phosphatidic acid (PA or 1,2-diacyl-sn-glycerol 3-phosphate). Phosphatidic acid is transported to the mitochondrial outer membrane. Once in, it gets transported into the mitochondrial inner membrane. The phosphatidic acid reacts with cytidine triphosphate through a phosphatidate cytidyltransferase resulting in the release of a CDP-diacylglycerol (CDP-DG). The resulting compound reacts with a glycerol 3-phosphate through a CDP-diacylglycerol-glycerol-3-phosphate 3-phosphatidyltransferase resulting in the release of cytidine monophosphate and phosphatidylglycerophosphate (PGP). PGP reacts with phosphatidylglycerophosphatase GEP4 resulting in the release of phosphatidylglycerol (PG). PG reacts with a CDP-DG through a cardiolipin synthase resulting in the release of CL and cytidine monophosphate. Cardiolipin remodelling begins with the removal of an acyl chain to form 1-monolysocardiolipin (1-MLCL) via the lipase Cld1p. This is followed by the enzyme Taz1p transferring an acyl chain from a phospholipid (e.g. phosphatidylcholine) to reform cardiolipin.

Proteins:
Glycerol-3-phosphate O-acyltransferase 2 (GPT2, P36148); Glycerol-3-phosphate O-acyltransferase 1 (SCT1, P32784); acyl-CoA:lyso-phospholipid acyltransferase (ALE1, Q08548); Probable 1-acyl-sn-glycerol-3-phosphate acyltransferase (SLC1, P33333); Lipase 4 (TGL4, P36165); Lysophosphatidic acid:oleoyl-CoA acyltransferase 1 (LOA1, Q06508); Lipase 5 (TGL5, Q12043); CDP-diacylglycerol--glycerol-3-phosphate 3-phosphatidyltransferase (PGS1, P25578); Phosphatidate cytidylyltransferase, mitochondrial (TAM41, P53230); Phosphatidylglycerophosphatase GEP4, mitochondrial (GEP4, P38812); Protein UPS1, mitochondrial (UPS1, Q05776); Mitochondrial distribution and morphology protein 34 (MDM34, P53083); Phosphatidate cytidylyltransferase (CDS1, P38221); Mitochondrial distribution and morphology protein 35 (MDM35, O60200); Maintenance of mitochondrial morphology protein 1 (MMM1, P41800); Mitochondrial distribution and morphology protein 10 (MDM10, P18409); Mitochondrial distribution and morphology protein 12 (MDM12, Q92328); Cardiolipin synthase (CMP-forming) (CRD1, Q07560); lipase Cldp1 (CENPK1137D_3078, N1P9W4); transacylase Taz1p (CENPK1137D_1833, N1NWI7)

Metabolites:
(2E)-Hexadecenoyl-CoA; 1-MLCL(0:0/14:0/14:1(9Z)/15:0); 1-palmitoylglycerol 3-phosphate; 2-MLCL(14:0/14:1(9Z)/15:0/0:0); CDP-DG(14:0/14:1(9Z)); CDP-DG(15:0/25:1(9Z)); CL(14:0/14:1(9Z)/15:0/25:1(9Z)); Coenzyme A; Cytidine monophosphate; Cytidine triphosphate; Glycerol 3-phosphate; Glycerone phosphate; Hydrogen Ion; NADP; NADPH; PA(14:0/14:1(9Z)); PG(16:0/16:0); PGP(16:0/16:0); Palmityl-CoA; Phosphate; Pyrophosphate; Water

Reactions:
1. Hydrogen Ion + Glycerone phosphate + NADPH => NADP + Glycerol 3-phosphate
2. (2E)-Hexadecenoyl-CoA + Glycerol 3-phosphate => Coenzyme A + 1-palmitoylglycerol 3-phosphate; enzyme: Glycerol-3-phosphate O-acyltransferase (GPT2, SCT1)
3. Palmityl-CoA + 1-palmitoylglycerol 3-phosphate => Coenzyme A + PA(14:0/14:1(9Z)); enzyme: oleoyl-CoA: lysophosphatidate acyltransferase (LOA1, ALE1, TGL4, SLC1, TGL5)
4. Transport: PA(14:0/14:1(9Z)) [Mitochondrial Outer Membrane] => PA(14:0/14:1(9Z)) [Inner Membrane]; transporter: Ups1/Mdm35p heterodimer (UPS1, MDM35)
5. Transport: PA(14:0/14:1(9Z)) [Endoplasmic Reticulum] => PA(14:0/14:1(9Z)) [Mitochondrial Outer Membrane]; transporter: ERMES COMPLEX (MMM1, MDM12, MDM10, MDM34)
6. PA(14:0/14:1(9Z)) + Cytidine triphosphate + Hydrogen Ion => CDP-DG(14:0/14:1(9Z)) + Pyrophosphate; enzyme: Phosphatidate cytidylyltransferase (CDS1, TAM41); EC 2.7.7.41
7. CDP-DG(14:0/14:1(9Z)) + Glycerol 3-phosphate => Cytidine monophosphate + PGP(16:0/16:0) + Hydrogen Ion; enzyme: CDP-diacylglycerol--glycerol-3-phosphate 3-phosphatidyltransferase (PGS1); EC 2.7.8.5
8. Water + PGP(16:0/16:0) => PG(16:0/16:0) + Phosphate; enzyme: Phosphatidylglycerophosphatase GEP4, mitochondrial (GEP4); EC 3.1.3.27
9. PG(16:0/16:0) + CDP-DG(15:0/25:1(9Z)) => Cytidine monophosphate + CL(14:0/14:1(9Z)/15:0/25:1(9Z)) + Hydrogen Ion; enzyme: Cardiolipin synthase (CMP-forming) (CRD1); EC 2.7.8.41
10. CL(14:0/14:1(9Z)/15:0/25:1(9Z)) => CL(14:0/14:1(9Z)/15:0/25:1(9Z)) (the change is not specified)
11. CL(14:0/14:1(9Z)/15:0/25:1(9Z)) => 1-MLCL(0:0/14:0/14:1(9Z)/15:0); enzyme: lipase Cldp1 (CENPK1137D_3078)
12. 1-MLCL(0:0/14:0/14:1(9Z)/15:0) => 2-MLCL(14:0/14:1(9Z)/15:0/0:0)
13. 2-MLCL(14:0/14:1(9Z)/15:0/0:0) => 2-MLCL(14:0/14:1(9Z)/15:0/0:0) (the change is not specified)
14. 2-MLCL(14:0/14:1(9Z)/15:0/0:0) => CL(14:0/14:1(9Z)/15:0/25:1(9Z)); enzyme: transacylase Taz1p (CENPK1137D_1833)

References:
PMID 8196651, PMID 7961476, PMID 15210723, PMID 7476212, PMID 8789261, PMID 9169874, PMID 11544256, PMID 8196765, PMID 24374639, PMID 7608137, PMID 1332308, PMID 8972579, PMID 8203164

Pathway: Cardiolipin Biosynthesis CL(14:0/14:1(9Z)/15:0/25:1(9Z)) (SMP0007655, PW008513)